A KEGG organism pathway
Organism: Hibiscus syriacus (Rose-of-Sharon) (Eukaryotes > Plants > Eudicots > Mallow family) (part 5 of 14)
The steps and any description are KEGG's general ones. This genome's genes are matched to them by orthology.

## Reaction sequence 48
2) N6-(1,2-Dicarboxyethyl)-AMP <=> AMP. N6-(1,2-Dicarboxyethyl)-AMP <=> Fumarate + AMP (R01083, EC 4.3.2.2). Catalysed by adenylosuccinate lyase: 120187487, 120205654.
3) AMP <=> ADP. ATP + AMP <=> 2 ADP (R00127, EC 2.7.4.3). Catalysed by adenylate kinase: 120118874, 120121692, 120122033, 120122848, 120124293, 120129623, 120143031, 120145002, 120155032, 120156159, 120157556, 120160163, 120172642, 120174709, 120176432, 120184834, 120191800, 120193018, 120213262, 120216203; adenylate kinase: 120129762, 120136820, 120180001, 120189117.
4) ADP <=> ATP. ATP + NDP <=> ADP + Nucleoside triphosphate (R00331, EC 2.7.4.6). Catalysed by nucleoside-diphosphate kinase: 120128525, 120135017, 120161167, 120178560, 120191915, 120199563, 120202575, 120206545, 120213963.

## Reaction sequence 49
1) 9'-cis-Neoxanthin <=> Xanthoxin. 9'-cis-Neoxanthin + Oxygen <=> Xanthoxin + C25-Allenic-apo-aldehyde (R06952, EC 1.13.11.51). Catalysed by 9-cis-epoxycarotenoid dioxygenase: 120114124, 120123332, 120123814, 120127650, 120137425, 120141934, 120144633, 120155436, 120160143, 120162568, 120172956, 120174336, 120175875, 120176050, 120190742, 120192156, 120193687, 120196315, 120205974, 120206600, 120210350, 120216842, 120217797, 120218220.
2) New starting compound: 9-cis-Violaxanthin <=> Xanthoxin. 9-cis-Violaxanthin + Oxygen <=> Xanthoxin + C25-Epoxy-apo-aldehyde (R06953, EC 1.13.11.51). Catalysed by 9-cis-epoxycarotenoid dioxygenase: 120114124, 120123332, 120123814, 120127650, 120137425, 120141934, 120144633, 120155436, 120160143, 120162568, 120172956, 120174336, 120175875, 120176050, 120190742, 120192156, 120193687, 120196315, 120205974, 120206600, 120210350, 120216842, 120217797, 120218220.
3) Xanthoxin <=> Abscisic aldehyde. Xanthoxin + NAD+ <=> Abscisic aldehyde + NADH + H+ (R06954, EC 1.1.1.288). Catalysed by xanthoxin dehydrogenase: 120162557.
4) Abscisic aldehyde <=> Abscisate. Abscisic aldehyde + H2O + Oxygen <=> Abscisate + Hydrogen peroxide (R06957, EC 1.2.3.14). Catalysed by abscisic-aldehyde oxidase: 120124353, 120131957, 120167942, 120193865, 120211690.

## Reaction sequence 50
1) Phosphoenolpyruvate <=> Oxaloacetate. Reaction R00345 (120118583, 120122779, 120122890, 120127864, 120140233, 120149762, 120155432, 120174492, 120177628, 120187330, 120190405), as in step 1 of reaction sequence 33.
2) Oxaloacetate <=> (S)-Malate. (S)-Malate + NADP+ <=> Oxaloacetate + NADPH + H+ (R00343, EC 1.1.1.82). Catalysed by malate dehydrogenase (NADP+): 120217956.
3) (S)-Malate <=> Pyruvate + CO2. (S)-Malate + NADP+ <=> Pyruvate + CO2 + NADPH + H+ (R00216, EC 1.1.1.40). Catalysed by malate dehydrogenase (oxaloacetate-decarboxylating)(NADP+): 120114764, 120114844, 120125483, 120131961, 120137510, 120159583, 120170009, 120176857, 120192503.
4) Pyruvate <=> Phosphoenolpyruvate. Reaction R00206 (120153600, 120189650), as in step 8 of reaction sequence 33.

## Reaction sequence 51
1) Glycine + Lipoylprotein <=> [Protein]-S8-aminomethyldihydrolipoyllysine + CO2 (R03425, EC 1.4.4.2). Catalysed by glycine cleavage system P protein (glycine dehydrogenase): 120147874, 120166451, 120218723.
2) [Protein]-S8-aminomethyldihydrolipoyllysine + Tetrahydrofolate <=> Dihydrolipoylprotein + 5,10-Methylenetetrahydrofolate + Ammonia (R04125, EC 2.1.2.10). Catalysed by glycine cleavage system T protein (aminomethyltransferase): 120119444, 120194769.
3) Dihydrolipoylprotein <=> Lipoylprotein. Dihydrolipoylprotein + NAD+ <=> Lipoylprotein + NADH + H+ (R03815, EC 1.8.1.4). Catalysed by dihydrolipoyl dehydrogenase: 120114971, 120152579, 120158583, 120178536, 120188461, 120198870, 120213885.
4) From the substrate of step 2: Glycine + Tetrahydrofolate <=> Ammonia + 5,10-Methylenetetrahydrofolate. Reaction R01221 (120147874, 120166451, 120218723, 120114971, 120152579, 120158583, 120178536, 120188461, 120198870, 120213885, 120119444, 120194769, 120119694, 120134097, 120145249, 120149524, 120158568, 120162554, 120186426, 120190362, 120200148, 120201711, 120201712, 120204334, 120219205), as in step 10 of reaction sequence 14.

## Reaction sequence 52
1) 3-Methyl-2-oxobutanoic acid + Acetyl-CoA <=> alpha-Isopropylmalate. alpha-Isopropylmalate + CoA <=> Acetyl-CoA + 3-Methyl-2-oxobutanoic acid + H2O (R01213, EC 2.3.3.13). Catalysed by 2-isopropylmalate synthase: 120138810, 120181843.
2) alpha-Isopropylmalate => (2R,3S)-3-Isopropylmalate. alpha-Isopropylmalate <=> 2-Isopropylmaleate + H2O (R03968, EC 4.2.1.33). Catalysed by 3-isopropylmalate/(R)-2-methylmalate dehydratase large subunit: 120134844, 120151179, 120208772; 3-isopropylmalate/(R)-2-methylmalate dehydratase small subunit: 120115898, 120150805, 120209677, 120214989. Then: (2R,3S)-3-Isopropylmalate <=> 2-Isopropylmaleate + H2O (R04001, EC 4.2.1.33). Catalysed by 3-isopropylmalate/(R)-2-methylmalate dehydratase large subunit: 120134844, 120151179, 120208772; 3-isopropylmalate/(R)-2-methylmalate dehydratase small subunit: 120115898, 120150805, 120209677, 120214989.
3) (2R,3S)-3-Isopropylmalate <=> 4-Methyl-2-oxopentanoate. (2R,3S)-3-Isopropylmalate + NAD+ <=> (2S)-2-Isopropyl-3-oxosuccinate + NADH + H+ (R04426, EC 1.1.1.85). Catalysed by 3-isopropylmalate dehydrogenase: 120125266, 120169481. Then: 4-Methyl-2-oxopentanoate + CO2 <=> (2S)-2-Isopropyl-3-oxosuccinate (R01652). Non-enzymatic.

## Reaction sequence 53 (genes listed for only part of it)
1) Acetyl-CoA <=> Malonyl-CoA. ATP + Acetyl-CoA + HCO3- <=> ADP + Orthophosphate + Malonyl-CoA (R00742, EC 6.4.1.2). Catalysed by acetyl-CoA carboxylase, biotin carboxylase subunit: 120161986, 120192718; acetyl-CoA carboxylase carboxyl transferase subunit alpha: 120116732, 120142387, 120151015, 120162678; acetyl-CoA carboxylase carboxyl transferase subunit beta: accD (24143715); acetyl-CoA carboxylase biotin carboxyl carrier protein: 120119812, 120138417, 120140189, 120162868, 120195887, 120199947, 120203790, 120217873; acetyl-CoA carboxylase / biotin carboxylase 1: 120146115, 120160941.
2) Malonyl-CoA <=> Malonyl-[acyl-carrier protein]. Malonyl-CoA + Acyl-carrier protein <=> CoA + Malonyl-[acyl-carrier protein] (R01626, EC 2.3.1.39). Catalysed by [acyl-carrier-protein] S-malonyltransferase: 120179177, 120206312.
3) From the substrate of step 1: Acetyl-CoA <=> Acetyl-[acyl-carrier protein]. Reaction R01624. No gene is listed for this step.
4) Acetyl-[acyl-carrier protein] + Malonyl-[acyl-carrier protein] <=> Acetoacetyl-[acp]. Reaction R04355 (120114989, 120117651, 120147446, 120149684, 120152519, 120161679, 120166132, 120166255, 120169223, 120176712, 120176754, 120183582, 120188965, 120190642, 120192552, 120195127, 120201807, 120208284, 120217731), as in step 1 of reaction sequence 1.
  Alternative to steps 3-4: Acetyl-CoA + Malonyl-[acyl-carrier protein] <=> Acetoacetyl-[acp]. Acetyl-CoA + Malonyl-[acyl-carrier protein] <=> Acetoacetyl-[acp] + CoA + CO2 (R10707, EC 2.3.1.180). Catalysed by 3-oxoacyl-[acyl-carrier-protein] synthase III: 120132744, 120140915, 120192164, 120209403, 120213717.

## Reaction sequence 54
1) sn-Glycerol 3-phosphate <=> 1-Acyl-sn-glycerol 3-phosphate. sn-Glycerol 3-phosphate + Acyl-CoA <=> 1-Acyl-sn-glycerol 3-phosphate + CoA (R00851, EC 2.3.1.15). Catalysed by glycerol-3-phosphate O-acyltransferase: 120135785, 120145060, 120199506, 120200180, 120200471; glycerol-3-phosphate O-acyltransferase 3/4: 120150711, 120183208; glycerol-3-phosphate acyltransferase: 120116034, 120116234, 120116847, 120118588, 120121047, 120122941, 120144457, 120147605, 120153382, 120161286, 120172715, 120198565, 120200655, 120208453, 120212191.
2) 1-Acyl-sn-glycerol 3-phosphate <=> Phosphatidate. Phosphatidate + CoA <=> 1-Acyl-sn-glycerol 3-phosphate + Acyl-CoA (R02241, EC 2.3.1.51). Catalysed by 1-acyl-sn-glycerol-3-phosphate acyltransferase: 120132231; lysocardiolipin and lysophospholipid acyltransferase: 120120615, 120134454, 120149649, 120155550, 120183367; lysophospholipid acyltransferase: 120119589, 120146739, 120146907, 120152904, 120191236, 120195802, 120205386; lysophosphatidic acid acyltransferase / lysophosphatidylinositol acyltransferase: 120130170, 120146605, 120155379, 120155598, 120159827, 120189235, 120202038, 120216550; TAG lipase / steryl ester hydrolase / phospholipase A2 / LPA acyltransferase: 120113841, 120153911, 120185477.
3) Phosphatidate <=> 1,2-Diacyl-sn-glycerol. Phosphatidate + H2O <=> 1,2-Diacyl-sn-glycerol + Orthophosphate (R02239, EC 3.1.3.4). Catalysed by phosphatidate phosphatase LPIN: 120113803, 120138343, 120162249, 120179805, 120183176, 120191011, 120192735, 120211629, 120212833, 120214099.
4) 1,2-Diacyl-sn-glycerol <=> Triacylglycerol. Triacylglycerol + CoA <=> 1,2-Diacyl-sn-glycerol + Acyl-CoA (R02251, EC 2.3.1.20). Catalysed by diacylglycerol O-acyltransferase 1: 120167878; diacylglycerol O-acyltransferase 2, plant: 120136203, 120136205, 120140879, 120140880, 120181272, 120181417, 120181719, 120181720, 120209453, 120209454, 120209455; diacylglycerol O-acyltransferase 3, plant: 120133015, 120135248, 120136398, 120141304; diacylglycerol/phytol O-acyltransferase: 120163633, 120181603, 120185108.

## Reaction sequence 55
1) Octanoyl-[acp] <=> [Lipoyl-carrier protein E2]-N6-octanoyl-L-lysine. Octanoyl-[acp] + Lipoyl-carrier protein E2 <=> [Lipoyl-carrier protein E2]-N6-octanoyl-L-lysine + Acyl-carrier protein (R12427, EC 2.3.1.181). Catalysed by lipoyl(octanoyl) transferase: 120191067, 120212848.
2) [Lipoyl-carrier protein E2]-N6-octanoyl-L-lysine <=> Enzyme N6-(dihydrolipoyl)lysine. [Lipoyl-carrier protein E2]-N6-octanoyl-L-lysine + [Fe-S] cluster scaffold protein carrying a [4Fe-4S]2+ cluster + 2 S-Adenosyl-L-methionine + 2 Reduced [2Fe-2S] ferredoxin + 8 H+ <=> Enzyme N6-(dihydrolipoyl)lysine + [Fe-S] cluster scaffold protein + 2 Hydrogen sulfide + 4 Fe2+ + 2 L-Methionine + 2 5'-Deoxyadenosine + 2 Oxidized [2Fe-2S] ferredoxin (R12423, EC 2.8.1.8). Catalysed by lipoyl synthase: 120118833, 120130617, 120142126, 120142127, 120149835, 120159337, 120163683, 120165215, 120165216, 120211323, 120211325, 120214984.
3) From the substrate of step 1: Octanoyl-[acp] <=> [Glycine cleavage system H]-N6-octanoyl-L-lysine. Octanoyl-[acp] + Glycine cleavage system H <=> [Glycine cleavage system H]-N6-octanoyl-L-lysine + Acyl-carrier protein (R12428, EC 2.3.1.181). Catalysed by lipoyl(octanoyl) transferase: 120191067, 120212848; lipoyl(octanoyl) transferase 2: 120164712.
4) [Glycine cleavage system H]-N6-octanoyl-L-lysine <=> Dihydrolipoylprotein. [Glycine cleavage system H]-N6-octanoyl-L-lysine + [Fe-S] cluster scaffold protein carrying a [4Fe-4S]2+ cluster + 2 S-Adenosyl-L-methionine + 2 Reduced [2Fe-2S] ferredoxin + 8 H+ <=> Dihydrolipoylprotein + [Fe-S] cluster scaffold protein + 2 Hydrogen sulfide + 4 Fe2+ + 2 L-Methionine + 2 5'-Deoxyadenosine + 2 Oxidized [2Fe-2S] ferredoxin (R12424, EC 2.8.1.8). Catalysed by lipoyl synthase: 120118833, 120130617, 120142126, 120142127, 120149835, 120159337, 120163683, 120165215, 120165216, 120211323, 120211325, 120214984.

## Reaction sequence 56
1) D-Fructose 6-phosphate <=> D-Glucosamine 6-phosphate. L-Glutamine + D-Fructose 6-phosphate <=> L-Glutamate + D-Glucosamine 6-phosphate (R00768, EC 2.6.1.16). Catalysed by glutamine---fructose-6-phosphate transaminase (isomerizing): 120143003, 120187996, 120200359.
2) D-Glucosamine 6-phosphate <=> N-Acetyl-D-glucosamine 6-phosphate. Acetyl-CoA + D-Glucosamine 6-phosphate <=> CoA + N-Acetyl-D-glucosamine 6-phosphate (R02058, EC 2.3.1.4). Catalysed by glucosamine-phosphate N-acetyltransferase: 120113764, 120116821.
3) N-Acetyl-D-glucosamine 6-phosphate <=> N-Acetyl-alpha-D-glucosamine 1-phosphate (R08193, EC 5.4.2.3). Catalysed by phosphoacetylglucosamine mutase: 120127645, 120155435.
4) N-Acetyl-alpha-D-glucosamine 1-phosphate <=> UDP-N-acetyl-alpha-D-glucosamine. UTP + N-Acetyl-alpha-D-glucosamine 1-phosphate <=> Diphosphate + UDP-N-acetyl-alpha-D-glucosamine (R00416, EC 2.7.7.23). Catalysed by UDP-N-acetylglucosamine/UDP-N-acetylgalactosamine diphosphorylase: 120178003, 120189954, 120209924.

## Reaction sequence 57
1) Chorismate <=> Prephenate (R01715, EC 5.4.99.5). Catalysed by chorismate mutase: 120118610, 120122999, 120132836, 120132939, 120135906, 120140618, 120181738, 120192187, 120201268, 120208472.
2) Prephenate <=> L-Arogenate. Oxaloacetate + L-Arogenate <=> L-Aspartate + Prephenate (R01731, EC 2.6.1.78). Catalysed by bifunctional aspartate aminotransferase and glutamate/aspartate-prephenate aminotransferase: 120123584, 120169913, 120196201. Alternatively: L-Arogenate + 2-Oxoglutarate <=> Prephenate + L-Glutamate (R07276, EC 2.6.1.79). Catalysed by bifunctional aspartate aminotransferase and glutamate/aspartate-prephenate aminotransferase: 120123584, 120169913, 120196201.
3) L-Arogenate <=> L-Phenylalanine. L-Arogenate <=> L-Phenylalanine + H2O + CO2 (R00691, EC 4.2.1.51, 4.2.1.91). Catalysed by arogenate/prephenate dehydratase: 120119551, 120124493, 120124509, 120142230, 120146956, 120165769, 120167891, 120170447, 120189532, 120217354.

## Reaction sequence 58
1) L-Ornithine <=> L-Glutamate 5-semialdehyde. L-Ornithine + 2-Oxoglutarate <=> L-Glutamate 5-semialdehyde + L-Glutamate (R00667, EC 2.6.1.13). Catalysed by ornithine--oxo-acid transaminase: 120119398.
2) L-Glutamate 5-semialdehyde <=> (S)-1-Pyrroline-5-carboxylate. L-Glutamate 5-semialdehyde <=> (S)-1-Pyrroline-5-carboxylate + H2O (R03314). Non-enzymatic.
3) (S)-1-Pyrroline-5-carboxylate <=> L-Proline. L-Proline + NAD+ <=> (S)-1-Pyrroline-5-carboxylate + NADH + H+ (R01248, EC 1.5.1.2). Catalysed by pyrroline-5-carboxylate reductase: 120150114, 120158546, 120177596. Alternatively: L-Proline + NADP+ <=> (S)-1-Pyrroline-5-carboxylate + NADPH + H+ (R01251, EC 1.5.1.2). Catalysed by pyrroline-5-carboxylate reductase: 120150114, 120158546, 120177596.
4) L-Proline <=> (S)-1-Pyrroline-5-carboxylate. L-Proline + Quinone <=> (S)-1-Pyrroline-5-carboxylate + Hydroquinone (R01253, EC 1.5.5.2). Catalysed by proline dehydrogenase: 120140356, 120153059, 120166735, 120172430, 120196941, 120197096.

## Reaction sequence 59
1) 5-(2-Hydroxyethyl)-4-methylthiazole <=> 4-Methyl-5-(2-phosphooxyethyl)thiazole. ATP + 5-(2-Hydroxyethyl)-4-methylthiazole <=> ADP + 4-Methyl-5-(2-phosphooxyethyl)thiazole (R04448, EC 2.7.1.50). Catalysed by hydroxyethylthiazole kinase: 120178372, 120181815.
2) New starting compound: 4-Amino-5-hydroxymethyl-2-methylpyrimidine <=> 4-Amino-2-methyl-5-(phosphooxymethyl)pyrimidine. ATP + 4-Amino-5-hydroxymethyl-2-methylpyrimidine <=> ADP + 4-Amino-2-methyl-5-(phosphooxymethyl)pyrimidine (R03471, EC 2.7.1.49). Catalysed by hydroxymethylpyrimidine kinase / phosphomethylpyrimidine kinase / thiamine-phosphate diphosphorylase: 120133976.
3) 4-Amino-2-methyl-5-(phosphooxymethyl)pyrimidine <=> 4-Amino-5-hydroxymethyl-2-methylpyrimidine diphosphate. Reaction R04509 (120133976), as in step 4 of reaction sequence 35.
4) 4-Amino-5-hydroxymethyl-2-methylpyrimidine diphosphate + 4-Methyl-5-(2-phosphooxyethyl)thiazole <=> Thiamin monophosphate. 4-Amino-5-hydroxymethyl-2-methylpyrimidine diphosphate + 4-Methyl-5-(2-phosphooxyethyl)thiazole <=> Diphosphate + Thiamin monophosphate (R03223, EC 2.5.1.3). Catalysed by hydroxymethylpyrimidine kinase / phosphomethylpyrimidine kinase / thiamine-phosphate diphosphorylase: 120133976.

## Reaction sequence 60
1) L-Tryptophan <=> Tryptamine. L-Tryptophan <=> Tryptamine + CO2 (R00685, EC 4.1.1.105, 4.1.1.28). Catalysed by aromatic-L-amino-acid/L-tryptophan decarboxylase: 120113919, 120119754, 120123808, 120134113, 120149396, 120160506, 120160507, 120161136, 120164917, 120171021, 120188940, 120201709.
2) Tryptamine <=> Serotonin. Tryptamine + [Reduced NADPH---hemoprotein reductase] + Oxygen <=> Serotonin + [Oxidized NADPH---hemoprotein reductase] + H2O (R12659, EC 1.14.14.186). Catalysed by tryptamine 5-hydroxylase: 120117994.
3) Serotonin <=> N-Acetylserotonin. Acetyl-CoA + Serotonin <=> CoA + N-Acetylserotonin (R02911, EC 2.3.1.87). Catalysed by aralkylamine N-acetyltransferase: 120118224, 120134644, 120138701, 120145006, 120152744, 120211330.
4) N-Acetylserotonin <=> Melatonin. S-Adenosyl-L-methionine + N-Acetylserotonin <=> S-Adenosyl-L-homocysteine + Melatonin (R03130, EC 2.1.1.4). Catalysed by caffeic acid 3-O-methyltransferase / acetylserotonin O-methyltransferase / flavone 3'-O-methyltransferase: 120116151, 120116152, 120116153, 120117320, 120117322, 120120356, 120120801, 120133965, 120151502, 120164932, 120164933, 120172230, 120178119, 120178120, 120178126, 120178154, 120179105, 120179119, 120179148, 120186881, 120186895, 120199752, 120207175, 120211258, 120211268; acetylserotonin O-methyltransferase, plant: 120142626, 120142696, 120165455, 120171363, 120179953, 120189041, 120197062, 120197064, 120197255, 120197256.

## Reaction sequence 61
1) Lycopene <=> delta-Carotene (R06963, EC 5.5.1.18). Catalysed by lycopene epsilon-cyclase: 120131995, 120166545, 120209704.
2) delta-Carotene <=> alpha-Carotene (R06962, EC 5.5.1.19). Catalysed by lycopene beta-cyclase: 120113840, 120128883, 120160040.
3) alpha-Carotene <=> Zeinoxanthin. alpha-Carotene + 2 Reduced ferredoxin + H+ + Oxygen <=> Zeinoxanthin + 2 Oxidized ferredoxin + H2O (R07530, EC 1.14.15.24). Catalysed by beta-carotene 3-hydroxylase: 120135207, 120184201, 120186712, 120193660, 120204632, 120206442.
4) Zeinoxanthin <=> Lutein. Zeinoxanthin + [Reduced NADPH---hemoprotein reductase] + Oxygen <=> Lutein + [Oxidized NADPH---hemoprotein reductase] + H2O (R07531, EC 1.14.14.158). Catalysed by carotenoid epsilon hydroxylase: 120158085.

## Reaction sequence 62
1) Violaxanthin <=> Antheraxanthin. Violaxanthin + Ascorbate <=> Antheraxanthin + Dehydroascorbate + H2O (R07178, EC 1.23.5.1). Catalysed by violaxanthin de-epoxidase: 120133563, 120185347, 120213072.
2) Antheraxanthin <=> Zeaxanthin. Antheraxanthin + Ascorbate <=> Zeaxanthin + Dehydroascorbate + H2O (R07179, EC 1.23.5.1). Catalysed by violaxanthin de-epoxidase: 120133563, 120185347, 120213072.
3) Zeaxanthin <=> Antheraxanthin. Zeaxanthin + 2 Reduced ferredoxin + 2 H+ + Oxygen <=> Antheraxanthin + 2 Oxidized ferredoxin + H2O (R06946, EC 1.14.15.21). Catalysed by zeaxanthin epoxidase: 120125706, 120152464.
4) Antheraxanthin <=> Violaxanthin. Antheraxanthin + 2 Reduced ferredoxin + 2 H+ + Oxygen <=> Violaxanthin + 2 Oxidized ferredoxin + H2O (R06947, EC 1.14.15.21). Catalysed by zeaxanthin epoxidase: 120125706, 120152464.

## Reaction sequence 63
1) Lycopene <=> gamma-Carotene (R05341, EC 5.5.1.19). Catalysed by lycopene beta-cyclase: 120113840, 120128883, 120160040.
2) gamma-Carotene <=> beta-Carotene (R03824, EC 5.5.1.19). Catalysed by lycopene beta-cyclase: 120113840, 120128883, 120160040.
3) beta-Carotene => beta-Cryptoxanthin. beta-Carotene + 2 Reduced ferredoxin + H+ + Oxygen <=> beta-Cryptoxanthin + 2 Oxidized ferredoxin + H2O (R07558, EC 1.14.15.24). Catalysed by beta-carotene 3-hydroxylase: 120135207, 120184201, 120186712, 120193660, 120204632, 120206442.
4) beta-Cryptoxanthin => Zeaxanthin. beta-Cryptoxanthin + 2 Reduced ferredoxin + H+ + Oxygen <=> Zeaxanthin + 2 Oxidized ferredoxin + H2O (R07559, EC 1.14.15.24). Catalysed by beta-carotene 3-hydroxylase: 120135207, 120184201, 120186712, 120193660, 120204632, 120206442.

## Reaction sequence 64
1) 3-Phospho-D-glycerate <=> 3-Phosphonooxypyruvate. 3-Phospho-D-glycerate + NAD+ <=> 3-Phosphonooxypyruvate + NADH + H+ (R01513, EC 1.1.1.95). Catalysed by D-3-phosphoglycerate dehydrogenase / 2-oxoglutarate reductase: 120120611, 120122048, 120142708, 120144828, 120155685, 120201447.
2) 3-Phosphonooxypyruvate <=> O-Phospho-L-serine. O-Phospho-L-serine + 2-Oxoglutarate <=> 3-Phosphonooxypyruvate + L-Glutamate (R04173, EC 2.6.1.52). Catalysed by phosphoserine aminotransferase: 120152462, 120163131, 120183807.
3) O-Phospho-L-serine <=> L-Serine. O-Phospho-L-serine + H2O <=> L-Serine + Orthophosphate (R00582, EC 3.1.3.3). Catalysed by phosphoserine phosphatase: 120199123, 120209639.

## Reaction sequence 65
1) L-Glutamate <=> 4-Aminobutanoate. L-Glutamate <=> 4-Aminobutanoate + CO2 (R00261, EC 4.1.1.15). Catalysed by glutamate decarboxylase: 120114889, 120124721, 120145033, 120156446, 120184287, 120186551, 120187766, 120191906, 120197194, 120204572, 120211313, 120214036, 120216065.
2) 4-Aminobutanoate <=> Succinate semialdehyde. 4-Aminobutanoate + Pyruvate <=> Succinate semialdehyde + L-Alanine (R10178, EC 2.6.1.96). Catalysed by 4-aminobutyrate---pyruvate transaminase: 120165237, 120212106.
3) Succinate semialdehyde <=> Succinate. Succinate semialdehyde + NAD+ + H2O <=> Succinate + NADH + H+ (R00713, EC 1.2.1.24). Catalysed by succinate-semialdehyde dehydrogenase, mitochondrial: 120160253, 120219413.

## Reaction sequence 66
1) L-Methionine <=> S-Adenosyl-L-methionine. Reaction R00177 (120123832, 120129547, 120136432, 120136699, 120155851, 120161261, 120181005, 120183136, 120186266, 120188810, 120193057, 120199625, 120205561, 120214227, 120218491), as in step 1 of reaction sequence 17.
2) S-Adenosyl-L-methionine <=> 1-Aminocyclopropane-1-carboxylate. S-Adenosyl-L-methionine <=> 1-Aminocyclopropane-1-carboxylate + 5'-Methylthioadenosine (R00179, EC 4.4.1.14). Catalysed by 1-aminocyclopropane-1-carboxylate synthase: 120118299, 120119084, 120122635, 120123659, 120132524, 120140948, 120156910, 120157620, 120159730, 120166440, 120166946, 120167822, 120180634, 120181469, 120181655, 120203880, 120211797, 120218682; 1-aminocyclopropane-1-carboxylate synthase 1/2/6: 120114402, 120123602, 120125776, 120127418, 120132884, 120140468, 120141053, 120146373, 120155229, 120173238, 120186829, 120193725, 120208090.
3) 1-Aminocyclopropane-1-carboxylate <=> Ethylene. 1-Aminocyclopropane-1-carboxylate + Ascorbate + Oxygen <=> Ethylene + Cyanide ion + Dehydroascorbate + CO2 + 2 H2O (R07214, EC 1.14.17.4). Catalysed by aminocyclopropanecarboxylate oxidase: 120113617, 120114009, 120120971, 120121103, 120126843, 120130579, 120130874, 120131619, 120137033, 120139122, 120146461, 120147129, 120152303, 120153179, 120154183, 120161119, 120164431, 120169093, 120176890, 120188567, 120189628, 120190471, 120194772, 120195387, 120195475, 120195938, 120196853, 120204284, 120206587, 120211921, 120216740.

## Reaction sequence 67
1) Dimethylallyl diphosphate + Isopentenyl diphosphate <=> Geranyl diphosphate. Dimethylallyl diphosphate + Isopentenyl diphosphate <=> Diphosphate + Geranyl diphosphate (R01658, EC 2.5.1.1). Catalysed by farnesyl diphosphate synthase: 120114650, 120129513, 120157826, 120190617, 120197799; geranylgeranyl diphosphate synthase, type II: 120134600, 120137893, 120140772, 120145156, 120159642, 120169633, 120181334, 120196579, 120200256, 120202434; geranyl diphosphate synthase: 120114060, 120129638, 120137581, 120144954, 120151244, 120169985, 120217302.
2) Geranyl diphosphate + Isopentenyl diphosphate <=> trans,trans-Farnesyl diphosphate. Geranyl diphosphate + Isopentenyl diphosphate <=> Diphosphate + trans,trans-Farnesyl diphosphate (R02003, EC 2.5.1.10). Catalysed by farnesyl diphosphate synthase: 120114650, 120129513, 120157826, 120190617, 120197799; geranylgeranyl diphosphate synthase, type II: 120134600, 120137893, 120140772, 120145156, 120159642, 120169633, 120181334, 120196579, 120200256, 120202434.
3) trans,trans-Farnesyl diphosphate + Isopentenyl diphosphate <=> Geranylgeranyl diphosphate. trans,trans-Farnesyl diphosphate + Isopentenyl diphosphate <=> Diphosphate + Geranylgeranyl diphosphate (R02061, EC 2.5.1.29). Catalysed by geranylgeranyl diphosphate synthase, type II: 120134600, 120137893, 120140772, 120145156, 120159642, 120169633, 120181334, 120196579, 120200256, 120202434.

## Reaction sequence 68
1) 1D-myo-Inositol 1,3,4-trisphosphate <=> 1D-myo-Inositol 1,3,4,6-tetrakisphosphate. ATP + 1D-myo-Inositol 1,3,4-trisphosphate <=> ADP + 1D-myo-Inositol 1,3,4,6-tetrakisphosphate (R03429, EC 2.7.1.159). Catalysed by inositol-1,3,4-trisphosphate 5/6-kinase / inositol-tetrakisphosphate 1-kinase: 120118518, 120133556, 120135032, 120171635, 120175033, 120191666, 120194521, 120206724, 120207094, 120209854, 120213557, 120214929, 120216587; inositol-1,3,4-trisphosphate 5/6-kinase: 120172814, 120213183.
2) 1D-myo-Inositol 1,3,4,6-tetrakisphosphate <=> 1D-myo-Inositol 1,3,4,5,6-pentakisphosphate. ATP + 1D-myo-Inositol 1,3,4,6-tetrakisphosphate <=> ADP + 1D-myo-Inositol 1,3,4,5,6-pentakisphosphate (R03478, EC 2.7.1.140). Catalysed by inositol-polyphosphate multikinase: 120174290, 120187011, 120189872, 120210066, 120210622.
3) 1D-myo-Inositol 1,3,4,5,6-pentakisphosphate <=> Phytic acid. Phytic acid + ADP <=> 1D-myo-Inositol 1,3,4,5,6-pentakisphosphate + ATP (R05202, EC 2.7.1.158). Catalysed by inositol-pentakisphosphate 2-kinase: 120113600, 120168240, 120169119, 120216679.

## Reaction sequence 69
1) Naringenin <=> Dihydrokaempferol. Naringenin + 2-Oxoglutarate + Oxygen <=> Dihydrokaempferol + Succinate + CO2 (R02444, EC 1.14.11.9). Catalysed by naringenin 3-dioxygenase: 120127017, 120152174, 120153094.
2) Dihydrokaempferol <=> cis-3,4-Leucopelargonidin. cis-3,4-Leucopelargonidin + NADP+ <=> Dihydrokaempferol + NADPH + H+ (R03123, EC 1.1.1.219). Catalysed by bifunctional dihydroflavonol 4-reductase/flavanone 4-reductase: 120114676, 120167561, 120169034, 120216676.
3) cis-3,4-Leucopelargonidin <=> Pelargonidin. cis-3,4-Leucopelargonidin + 2-Oxoglutarate + Oxygen <=> Pelargonidin + Succinate + CO2 + 2 H2O (R04276, EC 1.14.20.4). Catalysed by anthocyanidin synthase: 120139888, 120214326.

## Reaction sequence 70
1) L-Glutamate <=> L-Glutamyl 5-phosphate. ATP + L-Glutamate <=> ADP + L-Glutamyl 5-phosphate (R00239, EC 2.7.2.11). Catalysed by delta-1-pyrroline-5-carboxylate synthetase: 120137376, 120142428, 120151122, 120170121, 120188149, 120208767, 120209492, 120213324.
2) L-Glutamyl 5-phosphate <=> L-Glutamate 5-semialdehyde. L-Glutamate 5-semialdehyde + Orthophosphate + NADP+ <=> L-Glutamyl 5-phosphate + NADPH + H+ (R03313, EC 1.2.1.41). Catalysed by delta-1-pyrroline-5-carboxylate synthetase: 120137376, 120142428, 120151122, 120170121, 120188149, 120208767, 120209492, 120213324.
3) L-Glutamate 5-semialdehyde <=> (S)-1-Pyrroline-5-carboxylate. L-Glutamate 5-semialdehyde <=> (S)-1-Pyrroline-5-carboxylate + H2O (R03314). Non-enzymatic.
4) (S)-1-Pyrroline-5-carboxylate <=> L-Proline. Reaction R01251 (120150114, 120158546, 120177596), as in step 3 of reaction sequence 58.

## Reaction sequence 71
1) Triacylglycerol <=> 1,2-Diacyl-sn-glycerol. Triacylglycerol + H2O <=> 1,2-Diacyl-sn-glycerol + Fatty acid (R02250, EC 3.1.1.3). Catalysed by TAG lipase / steryl ester hydrolase / phospholipase A2 / LPA acyltransferase: 120113841, 120153911, 120185477.
2) 1,2-Diacyl-sn-glycerol <=> 1-Acylglycerol. 1,2-Diacyl-sn-glycerol + H2O <=> 1-Acylglycerol + Fatty acid (R02687, EC 3.1.1.3). Catalysed by TAG lipase / steryl ester hydrolase / phospholipase A2 / LPA acyltransferase: 120113841, 120153911, 120185477.
3) 1-Acylglycerol <=> Glycerol. 1-Acylglycerol + H2O <=> Glycerol + Fatty acid (R01351, EC 3.1.1.23). Catalysed by acylglycerol lipase: 120122510, 120143730, 120184114, 120204266, 120204569, 120209386.

## Reaction sequence 72
1) Choline <=> Betaine aldehyde. Choline + Oxygen + 2 Reduced ferredoxin + 2 H+ <=> Betaine aldehyde + 2 H2O + 2 Oxidized ferredoxin (R07409, EC 1.14.15.7). Catalysed by choline monooxygenase: 120124143.
2) Betaine aldehyde <=> Betaine. Betaine aldehyde + NAD+ + H2O <=> Betaine + NADH + 2 H+ (R02565, EC 1.2.1.8). Catalysed by betaine-aldehyde dehydrogenase: 120209794, 120213124; aldehyde dehydrogenase family 7 member A1: 120217774. Alternatively: Betaine aldehyde + NADP+ + H2O <=> Betaine + NADPH + 2 H+ (R02566, EC 1.2.1.8). Catalysed by betaine-aldehyde dehydrogenase: 120209794, 120213124; aldehyde dehydrogenase family 7 member A1: 120217774.

## Reaction sequence 73
1) Nitrate <=> Nitrite. Nitrite + NAD+ + H2O <=> Nitrate + NADH + H+ (R00794, EC 1.7.1.1, 1.7.1.2). Catalysed by nitrate reductase (NAD(P)H): 120139827, 120155842, 120203105. Alternatively: Nitrite + NADP+ + H2O <=> Nitrate + NADPH + H+ (R00796, EC 1.7.1.2, 1.7.1.3). Catalysed by nitrate reductase (NAD(P)H): 120139827, 120155842, 120203105.
2) Nitrite <=> Ammonia. Ammonia + 2 H2O + 6 Oxidized ferredoxin <=> Nitrite + 6 Reduced ferredoxin + 6 H+ (R00790, EC 1.7.7.1). Catalysed by ferredoxin-nitrite reductase: 120134506.

## Reaction sequence 74
1) Pectin <=> Pectate. Pectin + n H2O <=> n Methanol + Pectate (R02362, EC 3.1.1.11). Catalysed by pectinesterase: 120114770, 120114942, 120115315, 120115645, 120116187, 120116215, 120121834, 120121924, 120123491, 120127268, 120128624, 120131024, 120131121, 120131185, 120132174, 120132827, 120132999, 120134877, 120134888, 120140241, 120141182, 120143749, 120144368, 120145313, 120146981, 120147769, 120148478, 120148764, 120150112, 120150587, 120154230, 120158292, 120158338, 120162033, 120163950, 120163979, 120164641, 120166470, 120166759, 120167309, 120169890, 120170204, 120170206, 120171904, 120172356, 120175065, 120176471, 120176551, 120176613, 120176615, 120176622, 120176654, 120176693, 120177248, 120178477, 120178503, 120178508, 120178520, 120178535, 120181622, 120182252, 120183782, 120186032, 120188862, 120189480, 120190430, 120191524, 120191623, 120191963, 120192003, 120192066, 120192077, 120192375, 120192516, 120194150, 120194956, 120196377, 120205533, 120208423, 120209412, 120211840, 120211942, 120214467, 120215917, 120215918, 120218454, 120218753.
2) Pectate <=> Digalacturonate. Pectate + H2O <=> Digalacturonate + Pectate (R02360, EC 3.2.1.15). Catalysed by polygalacturonase: 120116112, 120123708, 120123709, 120125336, 120125346, 120130172, 120133381, 120136472, 120136775, 120136829, 120138812, 120144335, 120151075, 120152772, 120158039, 120158050, 120165317, 120169870, 120170363, 120179923, 120202900, 120214046, 120217406.
3) Digalacturonate <=> D-Galacturonate. Digalacturonate + H2O <=> 2 D-Galacturonate (R07413, EC 3.2.1.67). Catalysed by galacturan 1,4-alpha-galacturonidase: 120114440, 120115644, 120117141, 120117144, 120117145, 120117146, 120117147, 120117152, 120117154, 120117155, 120117276, 120117278, 120117280, 120117283, 120120090, 120123892, 120123893, 120123894, 120126091, 120127774, 120146063, 120152697, 120158348, 120172075, 120176087, 120185046, 120185086, 120185087, 120191621, 120203024, 120207835, 120207878, 120219563.

## Reaction sequence 75
1) Ethanolamine <=> Ethanolamine phosphate. ATP + Ethanolamine <=> ADP + Ethanolamine phosphate (R01468, EC 2.7.1.82). Catalysed by ethanolamine kinase: 120177585; choline/ethanolamine kinase: 120157686, 120177907, 120180493, 120180663, 120199061, 120213172, 120217052.
2) Ethanolamine phosphate <=> CDP-ethanolamine. CTP + Ethanolamine phosphate <=> Diphosphate + CDP-ethanolamine (R02038, EC 2.7.7.14). Catalysed by ethanolamine-phosphate cytidylyltransferase: 120117768, 120161949, 120164749, 120165182, 120166339, 120212050.
3) CDP-ethanolamine <=> Phosphatidylethanolamine. CDP-ethanolamine + 1,2-Diacyl-sn-glycerol <=> CMP + Phosphatidylethanolamine (R02057, EC 2.7.8.1). Catalysed by ethanolaminephosphotransferase: 120118246, 120150486, 120183275, 120184310, 120197147, 120197508.

## Reaction sequence 76
1) Carbamoyl phosphate + L-Ornithine <=> L-Citrulline. Carbamoyl phosphate + L-Ornithine <=> Orthophosphate + L-Citrulline (R01398, EC 2.1.3.3). Catalysed by ornithine carbamoyltransferase: 120167559.
2) L-Citrulline + L-Aspartate <=> N-(L-Arginino)succinate. ATP + L-Citrulline + L-Aspartate <=> AMP + Diphosphate + N-(L-Arginino)succinate (R01954, EC 6.3.4.5). Catalysed by argininosuccinate synthase: 120172209, 120185127, 120203023.
3) N-(L-Arginino)succinate <=> L-Arginine + Fumarate. N-(L-Arginino)succinate <=> Fumarate + L-Arginine (R01086, EC 4.3.2.1). Catalysed by argininosuccinate lyase: 120156118, 120195243.

## Reaction sequence 77
1) UDP-glucose <=> UDP-glucuronate. UDP-glucose + H2O + 2 NAD+ <=> UDP-glucuronate + 2 NADH + 2 H+ (R00286, EC 1.1.1.22). Catalysed by UDPglucose 6-dehydrogenase: 120118193, 120122877, 120130880, 120132887, 120140837, 120156415, 120170526, 120184353, 120193435, 120203767, 120208391.
2) UDP-glucuronate <=> UDP-D-xylose. UDP-glucuronate <=> UDP-D-xylose + CO2 (R01384, EC 4.1.1.35). Catalysed by UDP-glucuronate decarboxylase: 120119254, 120125978, 120127449, 120133065, 120135358, 120135723, 120137184, 120141262, 120141993, 120143756, 120146146, 120158287, 120158393, 120160002, 120165364, 120173621, 120174521, 120174939, 120180531, 120207496, 120218376, 120219023; UDP-apiose/xylose synthase: 120115291, 120116373, 120129616, 120142172, 120150293, 120161626, 120184433.
3) UDP-D-xylose <=> UDP-L-arabinose. UDP-L-arabinose <=> UDP-D-xylose (R01473, EC 5.1.3.5). Catalysed by UDP-arabinose 4-epimerase: 120147237, 120156160, 120174842, 120193198, 120196089, 120204120, 120214174.

## Reaction sequence 78
1) myo-Inositol <=> D-Glucuronate. myo-Inositol + Oxygen <=> D-Glucuronate + H2O (R01184, EC 1.13.99.1). Catalysed by inositol oxygenase: 120121967, 120131413, 120154651, 120186224, 120192310, 120193492, 120203744.
2) D-Glucuronate <=> D-Glucuronate 1-phosphate. ATP + D-Glucuronate <=> ADP + D-Glucuronate 1-phosphate (R01476, EC 2.7.1.43). Catalysed by glucuronokinase: 120123625, 120123687, 120136491.
3) D-Glucuronate 1-phosphate <=> UDP-glucuronate. UTP + D-Glucuronate 1-phosphate <=> Diphosphate + UDP-glucuronate (R01381, EC 2.7.7.64). Catalysed by UDP-sugar pyrophosphorylase: 120207178.

This pathway is Metabolic pathways - Hibiscus syriacus (Rose-of-Sharon).
KEGG pathway hsyr01100
